Glycerophospholipid metabolism in Tenacibaculum dicentrarchi
Subsystem of KBase model GCF_001483385.1, a genome-scale metabolic model of Tenacibaculum dicentrarchi. It holds 84 reactions and 10 genes.
The model file names no subsystems; reactions are grouped by the subsystem or pathway that their identifiers have in BiGG, VMH, KEGG or MetaCyc, so a group may be only a fragment of its pathway.

1. Lysophospholipase L1 (2-acylglycerophosphoethanolamine, n-C16:1) (periplasm), EC 3.1.1.5
   H2O + 1-Acyl-sn-glycero-3-phosphoethanolamine hexadec-9-enoyl <=> H+ + Glycerophosphoethanolamine + hexadecenoate  (cytosol)
   Genes: AUW17_RS11490

2. Lysophospholipase L2 (2-acylglycerophosphoethanolamine, n-C12:0), EC 3.1.1.5
   H2O + 2-Acyl-sn-glycero-3-phosphoethanolamine dodecanoyl <=> H+ + Glycerophosphoethanolamine + ddca  (cytosol)
   Genes: AUW17_RS11490

3. Lysophospholipase L1 (2-acylglycerophosphoethanolamine, n-C18:1) (periplasm), EC 3.1.1.5
   H2O + L-2-Lysophosphatidylethanolamine <=> H+ + Glycerophosphoethanolamine + octadecenoate  (cytosol)
   Genes: AUW17_RS11490

4. Lysophospholipase L2 (2-acylglycerophosphoethanolamine, n-C16:0), EC 3.1.1.5
   H2O + 2-Acyl-sn-glycero-3-phosphoethanolamine (n-C16:0) <=> H+ + Palmitate + Glycerophosphoethanolamine  (cytosol)
   Genes: AUW17_RS11490

5. Lysophospholipase L1 (2-acylglycerophosphotidate, n-C16:0) (periplasm), EC 3.1.1.5
   H2O + 1-hexadecanoyl-sn-glycerol 3-phosphate <=> 2 H+ + Glycerol-3-phosphate + Palmitate  (cytosol)
   Genes: AUW17_RS11490

6. Lysophospholipase L2 (2-acylglycerophosphotidate, n-C12:0), EC 3.1.1.5
   H2O + 2-dodecanoyl-sn-glycerol 3-phosphate <=> 2 H+ + Glycerol-3-phosphate + ddca  (cytosol)
   Genes: AUW17_RS11490

7. Lysophospholipase L1 (2-acylglycerophosphotidate, n-C12:0) (periplasm), EC 3.1.1.5
   H2O + 1-dodecanoyl-sn-glycerol 3-phosphate <=> H+ + Glycerol-3-phosphate + ddca  (cytosol)
   Genes: AUW17_RS11490

8. Lysophospholipase L2 (2-acylglycerophosphotidate, n-C18:1), EC 3.1.1.5
   H2O + 2-octadec-11-enoyl-sn-glycerol 3-phosphate <=> 2 H+ + Glycerol-3-phosphate + octadecenoate  (cytosol)
   Genes: AUW17_RS11490

9. Glycerophosphodiester phosphodiesterase (Glycerophosphoglycerol), EC 3.1.4.46
   H2O + Glycerophosphoglycerol <=> H+ + Glycerol-3-phosphate + Glycerol  (cytosol)
   Genes: AUW17_RS11750

10. Lysophospholipase L1 (2-acylglycerophosphotidate, n-C18:1) (periplasm), EC 3.1.1.5
   H2O + 1-octadec-11-enoyl-sn-glycerol 3-phosphate <=> 2 H+ + Glycerol-3-phosphate + octadecenoate  (cytosol)
   Genes: AUW17_RS11490

11. sn-Glycerol-3-phosphate:NADP+ 2-oxidoreductase, EC 1.1.1.94
   NADP + Glycerol-3-phosphate <=> NADPH + H+ + Glycerone-phosphate  (cytosol)
   Genes: AUW17_RS12670

12. sn-Glycerol-3-phosphate:NAD+ 2-oxidoreductase, EC 1.1.1.8, 1.1.1.94
   NAD + Glycerol-3-phosphate <=> NADH + H+ + Glycerone-phosphate  (cytosol)
   Genes: AUW17_RS12670

13. sn-Glycerol-3-phosphate:(acceptor) 2-oxidoreductase, EC 1.1.5.3, 1.1.99.5
   FAD + H+ + Glycerol-3-phosphate <=> Glycerone-phosphate + FADH2  (cytosol)
   Genes: AUW17_RS12655

14. Lysophospholipase L2 (2-acylglycerophosphotidate, n-C18:0), EC 3.1.1.5
   H2O + 2-octadecanoyl-sn-glycerol 3-phosphate <=> 2 H+ + Glycerol-3-phosphate + ocdca  (cytosol)
   Genes: AUW17_RS11490

15. Lysophospholipase L1 (2-acylglycerophosphotidate, n-C18:0) (periplasm), EC 3.1.1.5
   H2O + 1-octadecanoyl-sn-glycerol 3-phosphate <=> H+ + Glycerol-3-phosphate + ocdca  (cytosol)
   Genes: AUW17_RS11490

16. Lysophospholipase L2 (2-acylglycerophosphotidate, n-C16:1), EC 3.1.1.5
   H2O + 2-hexadec-9-enoyl-sn-glycerol 3-phosphate <=> 2 H+ + Glycerol-3-phosphate + hexadecenoate  (cytosol)
   Genes: AUW17_RS11490

17. Lysophospholipase L2 (2-acylglycerophosphotidate, n-C16:0), EC 3.1.1.5
   H2O + 2-hexadecanoyl-sn-glycerol 3-phosphate <=> 2 H+ + Glycerol-3-phosphate + Palmitate  (cytosol)
   Genes: AUW17_RS11490

18. Lysophospholipase L2 (2-acylglycerophosphotidate, n-C14:0), EC 3.1.1.5
   H2O + 2-tetradecanoyl-sn-glycerol 3-phosphate <=> 2 H+ + Glycerol-3-phosphate + Myristic acid  (cytosol)
   Genes: AUW17_RS11490

19. Lysophospholipase L1 (2-acylglycerophosphotidate, n-C16:1) (periplasm), EC 3.1.1.5
   H2O + 1-hexadec-9-enoyl-sn-glycerol 3-phosphate <=> 2 H+ + Glycerol-3-phosphate + hexadecenoate  (cytosol)
   Genes: AUW17_RS11490

20. Lysophospholipase L1 (2-acylglycerophosphotidate, n-C14:0) (periplasm), EC 3.1.1.5
   H2O + 1-tetradecanoyl-sn-glycerol 3-phosphate <=> H+ + Glycerol-3-phosphate + Myristic acid  (cytosol)
   Genes: AUW17_RS11490

21. Lysophospholipase L2 (2-acylglycerophosphoethanolamine, n-C14:0), EC 3.1.1.5
   H2O + 2-Acyl-sn-glycero-3-phosphoethanolamine tetradecanoyl <=> H+ + Glycerophosphoethanolamine + Myristic acid  (cytosol)
   Genes: AUW17_RS11490

22. Lysophospholipase L2 (2-acylglycerophosphoethanolamine, n-C18:1), EC 3.1.1.5
   H2O + 2-Acyl-sn-glycero-3-phosphoethanolamine octadec-11-enoyl <=> H+ + Glycerophosphoethanolamine + octadecenoate  (cytosol)
   Genes: AUW17_RS11490

23. Lysophospholipase L2 (2-acylglycerophosphoethanolamine, n-C18:0), EC 3.1.1.5
   H2O + 2-Acyl-sn-glycero-3-phosphoethanolamine (n-C18:0) <=> H+ + Glycerophosphoethanolamine + ocdca  (cytosol)
   Genes: AUW17_RS11490

24. Lysophospholipase L1 (2-acylglycerophosphoethanolamine, n-C14:0) (periplasm), EC 3.1.1.5
   H2O + 1-Acyl-sn-glycero-3-phosphoethanolamine tetradecanoyl <=> H+ + Glycerophosphoethanolamine + Myristic acid  (cytosol)
   Genes: AUW17_RS11490

25. Lysophospholipase L1 (2-acylglycerophosphoethanolamine, n-C12:0) (periplasm), EC 3.1.1.5
   H2O + 1-Acyl-sn-glycero-3-phosphoethanolamine dodecanoyl <=> H+ + Glycerophosphoethanolamine + ddca  (cytosol)
   Genes: AUW17_RS11490

26. sn-Glycero-3-phosphoethanolamine glycerophosphohydrolase, EC 3.1.4.2, 3.1.4.46
   H2O + Glycerophosphoethanolamine => H+ + Glycerol-3-phosphate + Aminoethanol  (cytosol)
   Genes: AUW17_RS11750

27. Lysophospholipase L1 (2-acylglycerophosphoethanolamine, n-C16:0) (periplasm), EC 3.1.1.5
   H2O + 1-Acyl-sn-glycero-3-phosphoethanolamine hexadecanoyl <=> H+ + Palmitate + Glycerophosphoethanolamine  (cytosol)
   Genes: AUW17_RS11490

28. Lysophospholipase L1 (2-acylglycerophosphoglycerol, n-C16:0) (periplasm), EC 3.1.1.5
   H2O + 1-Acyl-sn-glycero-3-phosphoglycerol hexadecanoyl <=> H+ + Palmitate + Glycerophosphoglycerol  (cytosol)
   Genes: AUW17_RS11490

29. Lysophospholipase L2 (2-acylglycerophosphoglycerol, n-C16:0), EC 3.1.1.5
   H2O + 2-Acyl-sn-glycero-3-phosphoglycerol hexadecanoyl <=> H+ + Palmitate + Glycerophosphoglycerol  (cytosol)
   Genes: AUW17_RS11490

30. Lysophospholipase L1 (2-acylglycerophosphoglycerol, n-C16:1) (periplasm), EC 3.1.1.5
   H2O + 1-Acyl-sn-glycero-3-phosphoglycerol hexadec-9-enoyl <=> H+ + Glycerophosphoglycerol + hexadecenoate  (cytosol)
   Genes: AUW17_RS11490

31. Lysophospholipase L2 (2-acylglycerophosphoglycerol, n-C12:0), EC 3.1.1.5
   H2O + 2-Acyl-sn-glycero-3-phosphoglycerol dodecanoyl <=> H+ + ddca + Glycerophosphoglycerol  (cytosol)
   Genes: AUW17_RS11490

32. Lysophospholipase L1 (2-acylglycerophosphoglycerol, n-C12:0) (periplasm), EC 3.1.1.5
   H2O + 1-Acyl-sn-glycero-3-phosphoglycerol dodecanoyl <=> H+ + ddca + Glycerophosphoglycerol  (cytosol)
   Genes: AUW17_RS11490

33. Lysophospholipase L1 (2-acylglycerophosphoglycerol, n-C18:0) (periplasm), EC 3.1.1.5
   H2O + 1-Acyl-sn-glycero-3-phosphoglycerol octadecanoyl <=> H+ + ocdca + Glycerophosphoglycerol  (cytosol)
   Genes: AUW17_RS11490

34. Lysophospholipase L2 (2-acylglycerophosphoglycerol, n-C18:0), EC 3.1.1.5
   H2O + 2-Acyl-sn-glycero-3-phosphoglycerol octadecanoyl <=> H+ + ocdca + Glycerophosphoglycerol  (cytosol)
   Genes: AUW17_RS11490

35. Phospholipase A1 (phosphatidylglycerol, n-C18:0) (periplasm), EC 3.1.1.32
   H+ + ocdca + 2-Acyl-sn-glycero-3-phosphoglycerol octadecanoyl => H2O + Phosphatidylglycerol dioctadecanoyl  (cytosol)

36. Lysophospholipase L1 (2-acylglycerophosphoglycerol, n-C14:1) (periplasm), EC 3.1.1.5
   H2O + 1-Acyl-sn-glycero-3-phosphoglycerol tetradec-7-enoyl <=> H+ + Glycerophosphoglycerol + tetradecenoate  (cytosol)
   Genes: AUW17_RS11490

37. Lysophospholipase L2 (2-acylglycerophosphoglycerol, n-C14:0), EC 3.1.1.5
   H2O + 2-Acyl-sn-glycero-3-phosphoglycerol tetradecanoyl <=> H+ + Glycerophosphoglycerol + Myristic acid  (cytosol)
   Genes: AUW17_RS11490

38. Lysophospholipase L2 (2-acylglycerophosphoglycerol, n-C18:1), EC 3.1.1.5
   H2O + 2-Acyl-sn-glycero-3-phosphoglycerol octadec-11-enoyl <=> H+ + Glycerophosphoglycerol + octadecenoate  (cytosol)
   Genes: AUW17_RS11490

39. Lysophospholipase L1 (2-acylglycerophosphoglycerol, n-C14:0) (periplasm), EC 3.1.1.5
   H2O + 1-Acyl-sn-glycero-3-phosphoglycerol tetradecanoyl <=> H+ + Glycerophosphoglycerol + Myristic acid  (cytosol)
   Genes: AUW17_RS11490

40. Lysophospholipase L1 (2-acylglycerophosphoglycerol, n-C18:1) (periplasm), EC 3.1.1.5
   H2O + 1-Acyl-sn-glycero-3-phosphoglycerol octadec-11-enoyl <=> H+ + Glycerophosphoglycerol + octadecenoate  (cytosol)
   Genes: AUW17_RS11490

41. Lysophospholipase L2 (2-acylglycerophosphoglycerol, n-C16:1), EC 3.1.1.5
   H2O + 2-Acyl-sn-glycero-3-phosphoglycerol hexadec-9-enoyl <=> H+ + Glycerophosphoglycerol + hexadecenoate  (cytosol)
   Genes: AUW17_RS11490

42. Lysophospholipase L2 (2-acylglycerophosphoethanolamine, n-C16:1), EC 3.1.1.5
   H2O + 2-Acyl-sn-glycero-3-phosphoethanolamine hexadec-9-enoyl <=> H+ + Glycerophosphoethanolamine + hexadecenoate  (cytosol)
   Genes: AUW17_RS11490

43. Lysophospholipase L1 (2-acylglycerophosphoethanolamine, n-C14:1) (periplasm), EC 3.1.1.5
   H2O + 1-Acyl-sn-glycero-3-phosphoethanolamine tetradec-7-enoyl <=> H+ + Glycerophosphoethanolamine + tetradecenoate  (cytosol)
   Genes: AUW17_RS11490

44. 1-tetradecanoyl-sn-glycerol 3-phosphate O-acyltransferase (n-C14:0), EC 2.3.1.51
   H+ + Myristoyl-ACP + 1-tetradecanoyl-sn-glycerol 3-phosphate => ACP + 1,2-ditetradecanoyl-sn-glycerol 3-phosphate  (cytosol)
   Genes: AUW17_RS00650 and AUW17_RS00710

45. CDP-diacylglycerol synthetase (n-C14:0), EC 2.7.7.41
   CTP + 1,2-ditetradecanoyl-sn-glycerol 3-phosphate <=> PPi + H+ + CDP-1,2-ditetradecanoylglycerol  (cytosol)
   Genes: AUW17_RS08970

46. Phosphatidylserine syntase (n-C14:0), EC 2.7.8.8
   L-Serine + CDP-1,2-ditetradecanoylglycerol => CMP + 2 H+ + phosphatidylserine ditetradecanoyl  (cytosol)
   Genes: AUW17_RS04955

47. Phosphatidylserine decarboxylase (n-C14:0), EC 4.1.1.65
   2 H+ + phosphatidylserine ditetradecanoyl <=> CO2 + phosphatidylethanolamine ditetradecanoyl  (cytosol)
   Genes: AUW17_RS02495

48. diacylglycerol kinase (n-C14:0), EC 2.7.1.107
   ATP + 1,2-Diacyl-sn-glycerol ditetradecanoyl <=> ADP + 1,2-ditetradecanoyl-sn-glycerol 3-phosphate  (cytosol)
   Genes: AUW17_RS08030

49. diacylglycerol kinase (n-C14:1), EC 2.7.1.107
   ATP + 1,2-Diacyl-sn-glycerol ditetradec-7-enoyl <=> ADP + 1,2-ditetradec-7-enoyl-sn-glycerol 3-phosphate  (cytosol)
   Genes: AUW17_RS08030

50. CDP-diacylglycerol synthetase (n-C14:1), EC 2.7.7.41
   CTP + 1,2-ditetradec-7-enoyl-sn-glycerol 3-phosphate <=> PPi + H+ + CDP-1,2-ditetradec-7-enoylglycerol  (cytosol)
   Genes: AUW17_RS08970

51. Phosphatidylserine syntase (n-C14:1), EC 2.7.8.8
   L-Serine + CDP-1,2-ditetradec-7-enoylglycerol => CMP + 2 H+ + phosphatidylserine ditetradec-7-enoyl  (cytosol)
   Genes: AUW17_RS04955

52. Phosphatidylserine decarboxylase (n-C14:1), EC 4.1.1.65
   2 H+ + phosphatidylserine ditetradec-7-enoyl <=> CO2 + phosphatidylethanolamine ditetradec-7-enoyl  (cytosol)
   Genes: AUW17_RS02495

53. 1-tetradecanoyl-sn-glycerol 3-phosphate O-acyltransferase (n-C12:0), EC 2.3.1.51
   H+ + Dodecanoyl-ACP + 1-dodecanoyl-sn-glycerol 3-phosphate => ACP + 1,2-didodecanoyl-sn-glycerol 3-phosphate  (cytosol)
   Genes: AUW17_RS00650 and AUW17_RS00710

54. CDP-diacylglycerol synthetase (n-C12:0), EC 2.7.7.41
   CTP + 1,2-didodecanoyl-sn-glycerol 3-phosphate <=> PPi + H+ + CDP-1,2-didodecanoylglycerol  (cytosol)
   Genes: AUW17_RS08970

55. Phosphatidylserine syntase (n-C12:0), EC 2.7.8.8
   L-Serine + CDP-1,2-didodecanoylglycerol => CMP + 2 H+ + phosphatidylserine didodecanoyl  (cytosol)
   Genes: AUW17_RS04955

56. Phosphatidylserine decarboxylase (n-C12:0), EC 4.1.1.65
   2 H+ + phosphatidylserine didodecanoyl <=> CO2 + phosphatidylethanolamine didodecanoyl  (cytosol)
   Genes: AUW17_RS02495

57. diacylglycerol kinase (n-C12:0), EC 2.7.1.107
   ATP + 1,2-Diacyl-sn-glycerol didodecanoyl <=> ADP + 1,2-didodecanoyl-sn-glycerol 3-phosphate  (cytosol)
   Genes: AUW17_RS08030

58. sn-Glycero-3-phosphocholine glycerophosphohydrolase, EC 3.1.4.2, 3.1.4.46
   H2O + Glycerophosphocholine => H+ + Glycerol-3-phosphate + Choline  (cytosol)
   Genes: AUW17_RS11750

59. diacylglycerol kinase (n-C18:1), EC 2.7.1.107
   ATP + 1,2-Diacyl-sn-glycerol dioctadec-11-enoyl <=> ADP + 1,2-dioctadec-11-enoyl-sn-glycerol 3-phosphate  (cytosol)
   Genes: AUW17_RS08030

60. CDP-diacylglycerol synthetase (n-C18:1), EC 2.7.7.41
   CTP + 1,2-dioctadec-11-enoyl-sn-glycerol 3-phosphate <=> PPi + H+ + CDP-1,2-dioctadec-11-enoylglycerol  (cytosol)
   Genes: AUW17_RS08970

61. Phosphatidylserine syntase (n-C18:1), EC 2.7.8.8
   L-Serine + CDP-1,2-dioctadec-11-enoylglycerol => CMP + 2 H+ + phosphatidylserine dioctadec-11-enoyl  (cytosol)
   Genes: AUW17_RS04955

62. Phosphatidylserine decarboxylase (n-C18:1), EC 4.1.1.65
   2 H+ + phosphatidylserine dioctadec-11-enoyl <=> CO2 + phosphatidylethanolamine dioctadec-11-enoyl  (cytosol)
   Genes: AUW17_RS02495

63. diacylglycerol kinase (n-C16:0), EC 2.7.1.107
   ATP + 1,2-Diacyl-sn-glycerol dihexadecanoyl <=> ADP + 1,2-dihexadecanoyl-sn-glycerol 3-phosphate  (cytosol)
   Genes: AUW17_RS08030

64. CDP-diacylglycerol synthetase (n-C16:0), EC 2.7.7.41
   CTP + 1,2-dihexadecanoyl-sn-glycerol 3-phosphate <=> PPi + H+ + CDP-1,2-dihexadecanoylglycerol  (cytosol)
   Genes: AUW17_RS08970

65. Phosphatidylserine syntase (n-C16:0), EC 2.7.8.8
   L-Serine + CDP-1,2-dihexadecanoylglycerol => CMP + 2 H+ + phosphatidylserine dihexadecanoyl  (cytosol)
   Genes: AUW17_RS04955

66. Phosphatidylserine decarboxylase (n-C16:0), EC 4.1.1.65
   2 H+ + phosphatidylserine dihexadecanoyl <=> CO2 + phosphatidylethanolamine dihexadecanoyl  (cytosol)
   Genes: AUW17_RS02495

67. 1-hexadecanoyl-sn-glycerol 3-phosphate O-acyltransferase (n-C16:0), EC 2.3.1.51
   H+ + Palmitoyl-ACP + 1-hexadecanoyl-sn-glycerol 3-phosphate => ACP + 1,2-dihexadecanoyl-sn-glycerol 3-phosphate  (cytosol)
   Genes: AUW17_RS00650 and AUW17_RS00710

68. Lysophospholipase L1 (2-acylglycerophosphotidate, n-C14:1) (periplasm), EC 3.1.1.5
   H2O + 1-tetradec-7-enoyl-sn-glycerol 3-phosphate => 2 H+ + Glycerol-3-phosphate + tetradecenoate  (cytosol)
   Genes: AUW17_RS11490

69. 1-tetradec-7-enoyl-sn-glycerol 3-phosphate O-acyltransferase (n-C14:1), EC 2.3.1.51
   H+ + Tetradecenoyl-ACP + 1-tetradec-7-enoyl-sn-glycerol 3-phosphate => ACP + 1,2-ditetradec-7-enoyl-sn-glycerol 3-phosphate  (cytosol)
   Genes: AUW17_RS00650 and AUW17_RS00710

70. Lysophospholipase L2 (2-acylglycerophosphoglycerol, n-C14:1), EC 3.1.1.5
   H2O + 2-Acyl-sn-glycero-3-phosphoglycerol tetradec-7-enoyl => H+ + Glycerophosphoglycerol + tetradecenoate  (cytosol)
   Genes: AUW17_RS11490

71. diacylglycerol kinase (n-C18:0), EC 2.7.1.107
   ATP + 1,2-Diacyl-sn-glycerol dioctadecanoyl <=> ADP + 1,2-dioctadecanoyl-sn-glycerol 3-phosphate  (cytosol)
   Genes: AUW17_RS08030

72. CDP-diacylglycerol synthetase (n-C18:0), EC 2.7.7.41
   CTP + 1,2-dioctadecanoyl-sn-glycerol 3-phosphate <=> PPi + H+ + CDP-1,2-dioctadecanoylglycerol  (cytosol)
   Genes: AUW17_RS08970

73. Phosphatidylserine syntase (n-C18:0), EC 2.7.8.8
   L-Serine + CDP-1,2-dioctadecanoylglycerol => CMP + 2 H+ + phosphatidylserine dioctadecanoyl  (cytosol)
   Genes: AUW17_RS04955

74. Phosphatidylserine decarboxylase (n-C18:0), EC 4.1.1.65
   2 H+ + phosphatidylserine dioctadecanoyl <=> CO2 + phosphatidylethanolamine dioctadecanoyl  (cytosol)
   Genes: AUW17_RS02495

75. 1-octadec-7-enoyl-sn-glycerol 3-phosphate O-acyltransferase (n-C18:1), EC 2.3.1.51
   H+ + Octadecenoyl-ACP + 1-octadec-11-enoyl-sn-glycerol 3-phosphate => ACP + 1,2-dioctadec-11-enoyl-sn-glycerol 3-phosphate  (cytosol)
   Genes: AUW17_RS00650 and AUW17_RS00710

76. Lysophospholipase L2 (2-acylglycerophosphoethanolamine, n-C14:1), EC 3.1.1.5
   H2O + 2-Acyl-sn-glycero-3-phosphoethanolamine tetradec-7-enoyl => H+ + Glycerophosphoethanolamine + tetradecenoate  (cytosol)
   Genes: AUW17_RS11490

77. 1-octadecanoyl-sn-glycerol 3-phosphate O-acyltransferase (n-C18:0), EC 2.3.1.51
   2 H+ + Octadecanoyl-ACP + 1-octadecanoyl-sn-glycerol 3-phosphate => ACP + 1,2-dioctadecanoyl-sn-glycerol 3-phosphate  (cytosol)
   Genes: AUW17_RS00650 and AUW17_RS00710

78. 1-hexadec-7-enoyl-sn-glycerol 3-phosphate O-acyltransferase (n-C16:1), EC 2.3.1.51
   H+ + Hexadecenoyl-ACP + 1-hexadec-9-enoyl-sn-glycerol 3-phosphate => ACP + 1,2-dihexadec-9-enoyl-sn-glycerol 3-phosphate  (cytosol)
   Genes: AUW17_RS00650 and AUW17_RS00710

79. CDP-diacylglycerol synthetase (n-C16:1), EC 2.7.7.41
   CTP + 1,2-dihexadec-9-enoyl-sn-glycerol 3-phosphate <=> PPi + H+ + CDP-1,2-dihexadec-9-enoylglycerol  (cytosol)
   Genes: AUW17_RS08970

80. Phosphatidylserine syntase (n-C16:1), EC 2.7.8.8
   L-Serine + CDP-1,2-dihexadec-9-enoylglycerol => CMP + 2 H+ + phosphatidylserine dihexadec-9-enoyl  (cytosol)
   Genes: AUW17_RS04955

81. Phosphatidylserine decarboxylase (n-C16:1), EC 4.1.1.65
   2 H+ + phosphatidylserine dihexadec-9-enoyl <=> CO2 + phosphatidylethanolamine dihexadec-9enoyl  (cytosol)
   Genes: AUW17_RS02495

82. diacylglycerol kinase (n-C16:1), EC 2.7.1.107
   ATP + 1,2-Diacyl-sn-glycerol dihexadec-9-enoyl <=> ADP + 1,2-dihexadec-9-enoyl-sn-glycerol 3-phosphate  (cytosol)
   Genes: AUW17_RS08030

83. Lysophospholipase L1 (2-acylglycerophosphoethanolamine, n-C18:0) (periplasm), EC 3.1.1.5
   H2O + H+ + L-2-Lysophosphatidylethanolamine => Glycerophosphoethanolamine + ocdca  (cytosol)
   Genes: AUW17_RS11490

84. Lysophospholipase L2 (2-acylglycerophosphotidate, n-C14:1), EC 3.1.1.5
   H2O + 2-tetradec-7-enoyl-sn-glycerol 3-phosphate => 2 H+ + Glycerol-3-phosphate + tetradecenoate  (cytosol)
   Genes: AUW17_RS11490